# Degradation of flavonoids - Novosphingobium sp. Gsoil 351
KEGG pathway nog00946
Organism: Novosphingobium sp. Gsoil 351 (Prokaryotes > Bacteria > Alphaproteobacteria > Novosphingobium)
The steps and any description are KEGG's general ones. This genome's genes are matched to them by orthology.
Only part of this genome's gene assignments is listed here.
Class: Metabolism > Biosynthesis of other secondary metabolites

Reactions:
Daidzin => Daidzein. Daidzin + H2O <=> Daidzein + beta-D-Glucose (R13051, EC 3.2.1.21). Catalysed by beta-glucosidase: GKE62_15125.
Genistin => Genistein. Genistin + H2O <=> Genistein + beta-D-Glucose (R13052, EC 3.2.1.21). Catalysed by beta-glucosidase: GKE62_15125.
Isoquercitrin => Quercetin. Isoquercitrin + H2O <=> Quercetin + beta-D-Glucose (R13065, EC 3.2.1.21). Catalysed by beta-glucosidase: GKE62_15125.
Naringenin 7-O-beta-D-glucoside => Naringenin. Naringenin 7-O-beta-D-glucoside + H2O <=> Naringenin + beta-D-Glucose (R13081, EC 3.2.1.21). Catalysed by beta-glucosidase: GKE62_15125.
